NT5052 (franciscozorrilla/melanie_screen_GEMs): Reactions with no subsystem
Organism: an organism or community that the file does not name
13 reactions and 11 genes.

- H+ + Nicotinamide adenine dinucleotide phosphate - reduced + Flavodoxin (oxidized) - obsolete => Nicotinamide adenine dinucleotide phosphate + Flavodoxin (reduced) - obsolete in the cytosol. Flavodoxin reductase (NADPH) (EC 1.19.1.1, 1.19.1.), encoded by NZ_JADNLF010000001_1_211 or NZ_JADNLF010000009_1_168 or NZ_JADNLF010000016_1_44.
- 5-Formamido-1-(5-phospho-D-ribosyl)imidazole-4-carboxamide => H2O + IMP in the cytosol. IMP cyclohydrolase (EC 3.5.4.10), encoded by NZ_JADNLF010000016_1_22.
- (S)-2-Acetolactate + H+ + Nicotinamide adenine dinucleotide phosphate - reduced => (R)-2,3-Dihydroxy-3-methylbutanoate + Nicotinamide adenine dinucleotide phosphate in the cytosol. Acetohydroxy acid isomeroreductase (EC 1.1.1.86), no gene assigned.
- 3-Oxotetradecanoyl-CoA + Coenzyme A => Acetyl-CoA + Dodecanoyl-CoA (n-C12:0CoA) in the cytosol. 3-ketoacyl-CoA thiolase (EC 2.3.1.9), no gene assigned.
- Coenzyme A + Pyruvate + Ferredoxin (oxidized form 4:2) <=> Acetyl-CoA + CO2 + H+ + Ferredoxin (reduced form 4:2) in the cytosol. Pyruvate synthase, encoded by NZ_JADNLF010000008_1_82.
- H+ + Nicotinamide adenine dinucleotide - reduced + 2 Nicotinamide adenine dinucleotide phosphate + Ferredoxin (reduced form 4:2) => Nicotinamide adenine dinucleotide + 2 Nicotinamide adenine dinucleotide phosphate - reduced + Ferredoxin (oxidized form 4:2) in the cytosol. Ferredoxin : nadp reductase, encoded by NZ_JADNLF010000002_1_250.
- 16 ATP + 16 H2O + 4 Ferredoxin (reduced form 4:2) + Nitrogen => 16 ADP + 6 H+ + H2 + 2 Ammonium + 16 Phosphate + 4 Ferredoxin (oxidized form 4:2) in the cytosol. Nitrogenase, encoded by NZ_JADNLF010000007_1_65.
- 3-Phospho-D-glyceroyl phosphate + ADP <=> 3-Phospho-D-glycerate + ATP in the cytosol. Phosphoglycerate kinase, encoded by NZ_JADNLF010000008_1_28.
- 3-Phospho-D-glycerate <=> D-Glycerate 2-phosphate in the cytosol. Phosphoglycerate mutase (EC 5.4.2.12), encoded by NZ_JADNLF010000005_1_150.
- D-Fructose => D-Glucose in the cytosol. Xylose isomerase (EC 5.3.1.5), encoded by NZ_JADNLF010000003_1_99.
- L-Glutamate + Mercaptopyruvate => 2-Oxoglutarate + L-Cysteine in the cytosol. Cysteine transaminase irreversible (EC 2.6.1.3), no gene assigned.
- LL-2,6-Diaminoheptanedioate + 2-Oxoglutarate => L-Glutamate + H+ + H2O + 2,3,4,5-Tetrahydrodipicolinate in the cytosol. LL-diaminopimelate aminotransferase (EC 2.6.1.83), encoded by NZ_JADNLF010000009_1_158.
- 0.000215957 10-Formyltetrahydrofolate + 0.497466 L-Alanine + 0.000215957 S-Adenosyl-L-methionine + 0.286451 L-Arginine + 0.233442 L-Asparagine + 0.233442 L-Aspartate + 52.4155 ATP + 0.00504062 Calcium + 0.00504062 Chloride + 0.000557809 Coenzyme A + 9.68419e-05 Co2+ + 0.129292 CTP + 0.000686609 Cu2+ + 0.0886878 L-Cysteine + 0.0253397 DATP + 0.0261638 DCTP + 0.0261638 DGTP + 0.0253397 DTTP + 0.000215957 Flavin adenine dinucleotide oxidized + 0.00650293 Fe2+ + 0.00756142 Fe3+ + 0.254849 L-Glutamine + 0.254849 L-Glutamate + 0.59329 Glycine + 0.208303 GTP + 47.0666 H2O + 0.0917461 L-Histidine + 0.281354 L-Isoleucine + 0.189029 Potassium + 0.436303 L-Leucine + 0.332324 L-Lysine + 0.148832 L-Methionine + 0.00840103 Magnesium + 0.000215957 5,10-Methylenetetrahydrofolate + 0.000669178 Mn2+ + 9.68419e-05 Menaquinol 8 + 0.00177318 Nicotinamide adenine dinucleotide + 0.000432883 Nicotinamide adenine dinucleotide phosphate + 0.179414 L-Phenylalanine + 0.214074 L-Proline + 0.000215957 Pyridoxal 5'-phosphate + 0.000215957 Riboflavin + 0.208977 L-Serine + 0.004201 Sulfate + 0.000215957 5,6,7,8-Tetrahydrofolate + 0.000215957 Thiamine diphosphate + 0.245675 L-Threonine + 0.0550478 L-Tryptophan + 0.133541 L-Tyrosine + 0.0968419 Undecaprenyl-diphospho-N-acetylmuramoyl-(N-acetylglucosamine)-L-ala-D-glu-meso-2,6-diaminopimeloyl-D-ala-D-ala + 0.139553 UTP + 0.409798 L-Valine + 0.000330231 Zinc => 52.2462 ADP + 52.2462 H+ + 52.242 Phosphate + 0.749462 Diphosphate in the cytosol. Biomass reaction, no gene assigned.